phosphatidylglycerol synthesis, chloroplast in an organism or community that the file does not name
Subsystem of Model Exported from COBRA Toolbox (emilpaulitz/PCM), a genome-scale metabolic model of an organism or community that the file does not name. It holds 4 reactions and 7 genes.

1. palmitoyl-glycerolipid 3-E-desaturase (FAD4), EC 1.14.19.43
   O2, oxygen [chloroplast] + 2 H+, proton [chloroplast] + 2 Reduced ferredoxin [chloroplast] + [GP0401] PG(18:1(9Z)/16:0), prokaryotic [chloroplastMembrane] → 2 H2O, water [chloroplast] + 2 Oxidized ferredoxin [chloroplast] + [GP0401] PG(18:1(9Z)/16:1(3E)), prokaryotic [chloroplastMembrane]
   Genes: ATTsu_0_1G55190 or ATTsu_0_2G22610 or ATTsu_0_4G34210

2. phosphatidylglycerol-phosphate phosphatase (PGPP_h), EC 3.1.3.27
   H2O, water [chloroplast] + [GP0501] PGP(18:1(9Z)/16:0), prokaryotic [chloroplastMembrane] → Orthophosphate [chloroplast] + [GP0401] PG(18:1(9Z)/16:0), prokaryotic [chloroplastMembrane]
   Genes: ATTsu_0_3G54190
   KEGG R02029; MetaNetX MNXR147493

3. omega-6 fatty acid desaturase, chloroplastic (FAD6_h14), EC 1.14.19.23
   O2, oxygen [chloroplast] + 2 H+, proton [chloroplast] + 2 Reduced ferredoxin [chloroplast] + [GP0401] PG(18:1(9Z)/16:1(3E)), prokaryotic [chloroplastMembrane] → 2 H2O, water [chloroplast] + 2 Oxidized ferredoxin [chloroplast] + [GP0401] PG(18:2(9Z,12Z)/16:1(3E)), prokaryotic [chloroplastMembrane]
   Genes: ATTsu_0_4G38190

4. sn-2 acyl-lipid omega-3 desaturase, chloroplastic (FAD7_8_h17), EC 1.14.19.35
   O2, oxygen [chloroplast] + 2 H+, proton [chloroplast] + 2 Reduced ferredoxin [chloroplast] + [GP0401] PG(18:2(9Z,12Z)/16:1(3E)), prokaryotic [chloroplastMembrane] → 2 H2O, water [chloroplast] + 2 Oxidized ferredoxin [chloroplast] + [GP0401] PG(18:3(9Z,12Z,15Z)/16:1(3E)), prokaryotic [chloroplastMembrane]
   Genes: ATTsu_0_3G20100 or ATTsu_0_5G14410
   Evidence: PMID 15545277